Valine, leucine, and isoleucine metabolism in Buchnera aphidicola str. APS (Acyrthosiphon pisum)
Subsystem of Buchnera_aphidicola_str._APS_(Acyrthosiphon_pisum)_SEED_model (dengxiao01/model_contorl), a genome-scale metabolic model of Buchnera aphidicola str. APS (Acyrthosiphon pisum). It holds 7 reactions and 2 genes.
The model file names no subsystems; reactions are grouped by the subsystem or pathway that their identifiers have in BiGG, VMH, KEGG or MetaCyc, so a group may be only a fragment of its pathway.

1. mnxr102180c3, EC 1.1.1.85
   (2S)-2-isopropyl-3-oxosuccinate + H(+) → CO2 + 4-methyl-2-oxopentanoate  (cytoplasm)
   Genes: none (spontaneous)
   Rhea 25078, 25079; KEGG R01652; MetaNetX MNXR102180

2. mnxr188585c3, EC 1.2.1.25, 1.2.4.4, 1.8.1.4, 2.3.1.168
   NADH + 3-methylbutanoyl-CoA + CO2 ⇌ 4-methyl-2-oxopentanoate + CoA + NAD(+)  (cytoplasm)
   Rhea 25177, 25178; KEGG R01651; MetaNetX MNXR188585

3. mnxr105183c3, EC 1.4.1.-, 1.4.1.20, 1.4.1.23, 1.4.1.8, 1.4.1.9
   NADH + H(+) + NH4(+) + 3-methyl-2-oxobutanoate ⇌ L-valine + NAD(+) + H2O  (cytoplasm)
   Rhea 30763, 30764; KEGG R01434; MetaNetX MNXR105183

4. mnxr105217c3, EC 2.6.1.66
   L-alanine + 3-methyl-2-oxobutanoate ⇌ L-valine + pyruvate  (cytoplasm)
   Rhea 22912, 22913; KEGG R01215; MetaNetX MNXR105217

5. mnxr190908c3, EC 4.2.1.9
   (2R,3R)-2,3-dihydroxy-3-methylpentanoate → (S)-3-methyl-2-oxopentanoate + H2O  (cytoplasm)
   Genes: peg.567
   Rhea 27694, 27695; KEGG R05070; MetaNetX MNXR190908

6. mnxr97358c3, EC 4.2.1.9
   (2R)-2,3-dihydroxy-3-methylbutanoate → 3-methyl-2-oxobutanoate + H2O  (cytoplasm)
   Genes: peg.567
   Rhea 20936, 20937; KEGG R01209, R04441; MetaNetX MNXR97358

7. mnxr188277c3, EC 2.3.3.13, 4.1.3.12
   acetyl-CoA + 3-methyl-2-oxobutanoate + H2O → H(+) + CoA + (2S)-2-isopropylmalate  (cytoplasm)
   Genes: peg.7
   Rhea 21524, 21525; KEGG R01213; MetaNetX MNXR188277